One subsystem of 2702.169 (emmamglass/Gardnerella_Pangenome), a genome-scale metabolic model of Gardnerella vaginalis: 20 reactions and 32 genes.
The model file names no subsystems; reactions are grouped by the subsystem or pathway that their identifiers have in BiGG, VMH, KEGG or MetaCyc, so a group may be only a fragment of its pathway.
The model names genes by KEGG entries, such as ccz:CCALI_02366. These are probably homologs, not this organism's own genes.

reaction | equation | compartment | EC | gene rule | PMID
2-Phospho-D-glycerate 2,3-phosphomutase | 3-Phosphoglycerate <-> 2-Phospho-D-glycerate | cytosol | 5.4.2.1, 5.4.2.11, 5.4.2.12 | ccz:CCALI_02366 or bths:CNY62_11350 or mib:UY43_C0001G0586 or gvg:HMPREF0421_20538 or serw:FY030_15480 or bcho:BcFMB_06125 | -
14-3-2-protein | 2-Phospho-D-glycerate <-> H2O + Phosphoenolpyruvate | cytosol | 4.2.1.11 | gvg:HMPREF0421_20718 | -
ATP:pyruvate 2-O-phosphotransferase | ADP + Phosphoenolpyruvate + H+ <-> ATP + Pyruvate | cytosol | 2.7.1.40 | gvg:HMPREF0421_20976 | -
(S)-Lactate:NAD+ oxidoreductase | L-Lactate + NAD <-> NADH + Pyruvate + H+ | cytosol | 1.1.1.27 | gvh:HMPREF9231_0845 or gvg:HMPREF0421_20527 | -
pyruvate dehydrogenase E1 component alpha subunit | Pyruvate + TPP + H+ -> CO2 + 2-Hydroxyethyl-ThPP | cytosol | 1.2.4.1, 2.2.1.6, 4.1.1.1 | gvh:HMPREF9231_0674 | -
Alpha-D-Glucose-1-Phosphate Phosphohydrolase | H2O + Glucose-1-phosphate -> Phosphate + ALPHA-D-GLUCOSE | cytosol | 3.1.3.10 | gvh:HMPREF9231_1023 | -
ATP:alpha-D-glucose 6-phosphotransferase | ALPHA-D-GLUCOSE + ATP <-> ADP + H+ + 6-O-phosphonato-alpha-D-glucopyranose | cytosol | 2.7.1.1, 2.7.1.2 | cth:Cthe_0390 or pmo:Pmob_0855 or gvg:HMPREF0421_20897 or gvh:HMPREF9231_0053 or art:Arth_0580 or tto:Thethe_01622 | -
RXN-6182 | 6-O-phosphonato-alpha-D-glucopyranose <-> 6-O-phosphonato-beta-D-fructofuranose | cytosol | 5.3.1.9 | vei:Veis_4222 or gvh:HMPREF9231_0314 | -
Polyphosphate:D-glucose 6-phosphotransferase | ALPHA-D-GLUCOSE -> 6-O-phosphonato-alpha-D-glucopyranose | cytosol | 2.7.1.63 | gvg:HMPREF0421_20797 | -
ALCOHOL-DEHYDROG-RXN | Ethanol + NAD <-> NADH + H+ + Acetaldehyde | cytosol | 1.1.1.1, 1.1.1.71 | gvh:HMPREF9231_0240 or gvg:HMPREF0421_20841 | -
Aldose 1-epimerase | D-Glucose <-> beta-D-Glucose | cytosol | 5.1.3.3 | gvg:HMPREF0421_21170 | -
Glucokinase | beta-D-Glucose + ATP <-> ADP + H+ + beta-D-Glucose 6-phosphate | cytosol | 2.7.1.1, 2.7.1.2 | cth:Cthe_0390 or pmo:Pmob_0855 or gvg:HMPREF0421_20897 or gvh:HMPREF9231_0053 or art:Arth_0580 or tto:Thethe_01622 | -
Glucose-6-Phosphate Isomerase | D-glucose-6-phosphate <-> beta-D-Glucose 6-phosphate | cytosol | 5.1.3.15, 5.3.1.9 | vei:Veis_4222 or gvh:HMPREF9231_0314 | -
Glucose-6-Phosphate Isomerase | beta-D-Glucose 6-phosphate <-> D-fructose-6-phosphate | cytosol | 5.3.1.9 | vei:Veis_4222 or gvh:HMPREF9231_0314 | -
Polyphosphate:D-glucose 6-phosphotransferase | beta-D-Glucose -> beta-D-Glucose 6-phosphate | cytosol | 2.7.1.63 | gvg:HMPREF0421_20797 | -
Phosphoglucomutase | Glucose-1-phosphate <-> D-glucose-6-phosphate | cytosol | 5.4.2.2, 5.4.2.5 | stur:STURON_00823 or gvh:HMPREF9231_1168 | -
3-PGK | ATP + 3-Phosphoglycerate <-> 1,3-Bisphospho-D-glycerate + ADP | cytosol | 2.7.2.3 | gvg:HMPREF0421_20767 or dsd:GD606_04755 | -
3-phosphoglyceraldehyde dehydrogenase | NAD + Phosphate + Glyceraldehyde3-phosphate <-> NADH + H+ + 1,3-Bisphospho-D-glycerate | cytosol | 1.2.1.12, 1.2.1.59 | gvg:HMPREF0421_21168 | -
1,6-Diphosphofructose aldolase | 1,6-di-O-phosphonato-beta-D-fructofuranose <-> Glycerone-phosphate + Glyceraldehyde3-phosphate | cytosol | 4.1.2.13 | gvg:HMPREF0421_20056 | -
Triosephosphate Isomerase | Glyceraldehyde3-phosphate <-> Glycerone-phosphate | cytosol | 5.3.1.1 | gvg:HMPREF0421_20768 or tgy:X802_05030 | -

Subsystem: Glycolysis / Gluconeogenesis